bin9.mdl (vicru93/Community-scale-metabolic-modelling-in-AD): Purine metabolism
Organism: an organism or community that the file does not name
51 reactions and 58 genes.
The model file names no subsystems; reactions are grouped by the subsystem or pathway that their identifiers have in BiGG, VMH, KEGG or MetaCyc, so a group may be only a fragment of its pathway.

- PPi + H+ + AICAR <-> PRPP + 5-Amino-4-imidazolecarboxyamide in the cytosol. 1-(5'-Phosphoribosyl)-5-amino-4-imidazolecarboxamide:pyrophosphate phosphoribosyltransferase (EC 2.4.2.7), encoded by bin9_SPAdes_re-assembly_contigs.fa_assembly.RAST.CDS.1812_mRNA and bin9_SPAdes_re-assembly_contigs.fa_assembly.RAST.CDS.1812.
- PRPP + HYXN -> PPi + H+ + IMP in the cytosol. IMP:diphosphate phospho-D-ribosyltransferase (EC 2.4.2.8), encoded by bin9_SPAdes_re-assembly_contigs.fa_assembly.RAST.CDS.580_mRNA and bin9_SPAdes_re-assembly_contigs.fa_assembly.RAST.CDS.580.
- H2O + IMP -> Phosphate + Inosine in the cytosol. Inosine 5'-monophosphate phosphohydrolase (EC 3.1.3.5, 3.1.3.99), encoded by (bin9_SPAdes_re-assembly_contigs.fa_assembly.RAST.CDS.1619 and bin9_SPAdes_re-assembly_contigs.fa_assembly.RAST.CDS.911_mRNA and bin9_SPAdes_re-assembly_contigs.fa_assembly.RAST.CDS.911 and bin9_SPAdes_re-assembly_contigs.fa_assembly.RAST.CDS.1619_mRNA) or (bin9_SPAdes_re-assembly_contigs.fa_assembly.RAST.CDS.1477_mRNA and bin9_SPAdes_re-assembly_contigs.fa_assembly.RAST.CDS.684_mRNA and bin9_SPAdes_re-assembly_contigs.fa_assembly.RAST.CDS.684 and bin9_SPAdes_re-assembly_contigs.fa_assembly.RAST.CDS.1477).
- H2O + Inosine <-> D-Ribose + HYXN in the cytosol. Inosine ribohydrolase (EC 3.2.2.8, 3.2.2.2, 3.2.2.1), encoded by bin9_SPAdes_re-assembly_contigs.fa_assembly.RAST.CDS.1745 and bin9_SPAdes_re-assembly_contigs.fa_assembly.RAST.CDS.1745_mRNA and bin9_SPAdes_re-assembly_contigs.fa_assembly.RAST.CDS.1746 and bin9_SPAdes_re-assembly_contigs.fa_assembly.RAST.CDS.1746_mRNA.
- H2O + Xanthosine <-> D-Ribose + XAN in the cytosol. Xanthosine ribohydrolase (EC 3.2.2.8, 3.2.2.1), encoded by bin9_SPAdes_re-assembly_contigs.fa_assembly.RAST.CDS.1745 and bin9_SPAdes_re-assembly_contigs.fa_assembly.RAST.CDS.1745_mRNA and bin9_SPAdes_re-assembly_contigs.fa_assembly.RAST.CDS.1746 and bin9_SPAdes_re-assembly_contigs.fa_assembly.RAST.CDS.1746_mRNA.
- H2O + Guanosine <-> D-Ribose + Guanine in the cytosol. Guanosine ribohydrolase (EC 3.2.2.8, 3.2.2.1), encoded by bin9_SPAdes_re-assembly_contigs.fa_assembly.RAST.CDS.1745 and bin9_SPAdes_re-assembly_contigs.fa_assembly.RAST.CDS.1745_mRNA and bin9_SPAdes_re-assembly_contigs.fa_assembly.RAST.CDS.1746 and bin9_SPAdes_re-assembly_contigs.fa_assembly.RAST.CDS.1746_mRNA.
- PRPP + Guanine -> PPi + H+ + GMP in the cytosol. GMP:diphosphate 5-phospho-alpha-D-ribosyltransferase (EC 2.4.2.7, 2.4.2.22, 2.4.2.8), encoded by bin9_SPAdes_re-assembly_contigs.fa_assembly.RAST.CDS.580_mRNA and bin9_SPAdes_re-assembly_contigs.fa_assembly.RAST.CDS.580.
- H2O + GMP -> Phosphate + Guanosine in the cytosol. Guanosine 5'-monophosphate phosphohydrolase (EC 3.1.3.5), encoded by (bin9_SPAdes_re-assembly_contigs.fa_assembly.RAST.CDS.1619 and bin9_SPAdes_re-assembly_contigs.fa_assembly.RAST.CDS.911_mRNA and bin9_SPAdes_re-assembly_contigs.fa_assembly.RAST.CDS.911 and bin9_SPAdes_re-assembly_contigs.fa_assembly.RAST.CDS.1619_mRNA) or (bin9_SPAdes_re-assembly_contigs.fa_assembly.RAST.CDS.1477_mRNA and bin9_SPAdes_re-assembly_contigs.fa_assembly.RAST.CDS.684_mRNA and bin9_SPAdes_re-assembly_contigs.fa_assembly.RAST.CDS.684 and bin9_SPAdes_re-assembly_contigs.fa_assembly.RAST.CDS.1477).
- ATP + H+ + GMP <-> ADP + GDP in the cytosol. ATP:GMP phosphotransferase (EC 2.7.4.8), encoded by bin9_SPAdes_re-assembly_contigs.fa_assembly.RAST.CDS.184 and bin9_SPAdes_re-assembly_contigs.fa_assembly.RAST.CDS.184_mRNA.
- H2O + H+ + Guanine -> NH3 + XAN in the cytosol. Guanine aminohydrolase (EC 3.5.4.3), encoded by bin9_SPAdes_re-assembly_contigs.fa_assembly.RAST.CDS.1234.
- H2O + NAD + HYXN <-> NADH + H+ + XAN in the cytosol. hypoxanthine:NAD+ oxidoreductase (EC 1.17.1.4), encoded by bin9_SPAdes_re-assembly_contigs.fa_assembly.RAST.CDS.1340_mRNA and bin9_SPAdes_re-assembly_contigs.fa_assembly.RAST.CDS.668_mRNA and bin9_SPAdes_re-assembly_contigs.fa_assembly.RAST.CDS.1341 and bin9_SPAdes_re-assembly_contigs.fa_assembly.RAST.CDS.666 and bin9_SPAdes_re-assembly_contigs.fa_assembly.RAST.CDS.1337 and bin9_SPAdes_re-assembly_contigs.fa_assembly.RAST.CDS.666_mRNA and bin9_SPAdes_re-assembly_contigs.fa_assembly.RAST.CDS.668 and bin9_SPAdes_re-assembly_contigs.fa_assembly.RAST.CDS.667 and bin9_SPAdes_re-assembly_contigs.fa_assembly.RAST.CDS.1340 and bin9_SPAdes_re-assembly_contigs.fa_assembly.RAST.CDS.667_mRNA and bin9_SPAdes_re-assembly_contigs.fa_assembly.RAST.CDS.1341_mRNA.
- H2O + NAD + XAN -> NADH + H+ + Urate in the cytosol. xanthine:NAD+ oxidoreductase (EC 1.1.1.204, 1.17.1.4), encoded by bin9_SPAdes_re-assembly_contigs.fa_assembly.RAST.CDS.1340_mRNA and bin9_SPAdes_re-assembly_contigs.fa_assembly.RAST.CDS.668_mRNA and bin9_SPAdes_re-assembly_contigs.fa_assembly.RAST.CDS.1341 and bin9_SPAdes_re-assembly_contigs.fa_assembly.RAST.CDS.666 and bin9_SPAdes_re-assembly_contigs.fa_assembly.RAST.CDS.1337 and bin9_SPAdes_re-assembly_contigs.fa_assembly.RAST.CDS.666_mRNA and bin9_SPAdes_re-assembly_contigs.fa_assembly.RAST.CDS.668 and bin9_SPAdes_re-assembly_contigs.fa_assembly.RAST.CDS.667 and bin9_SPAdes_re-assembly_contigs.fa_assembly.RAST.CDS.1340 and bin9_SPAdes_re-assembly_contigs.fa_assembly.RAST.CDS.667_mRNA and bin9_SPAdes_re-assembly_contigs.fa_assembly.RAST.CDS.1341_mRNA.
- PRPP + XAN -> PPi + H+ + XMP in the cytosol. XMP:pyrophosphate phosphoribosyltransferase (EC 2.4.2.8, 2.4.2.22), encoded by bin9_SPAdes_re-assembly_contigs.fa_assembly.RAST.CDS.1545 and bin9_SPAdes_re-assembly_contigs.fa_assembly.RAST.CDS.1545_mRNA.
- H2O + ATP + L-Glutamine + XMP -> PPi + AMP + L-Glutamate + 3 H+ + GMP in the cytosol. Xanthosine-5'-phosphate:L-glutamine amido-ligase (AMP-forming) (EC 6.3.5.2), encoded by bin9_SPAdes_re-assembly_contigs.fa_assembly.RAST.CDS.1546 or bin9_SPAdes_re-assembly_contigs.fa_assembly.RAST.CDS.1546.
- H2O + XMP -> Phosphate + Xanthosine in the cytosol. Xanthosine 5'-phosphate phosphohydrolase (EC 3.1.3.5), encoded by (bin9_SPAdes_re-assembly_contigs.fa_assembly.RAST.CDS.1619 and bin9_SPAdes_re-assembly_contigs.fa_assembly.RAST.CDS.911_mRNA and bin9_SPAdes_re-assembly_contigs.fa_assembly.RAST.CDS.911 and bin9_SPAdes_re-assembly_contigs.fa_assembly.RAST.CDS.1619_mRNA) or (bin9_SPAdes_re-assembly_contigs.fa_assembly.RAST.CDS.1477_mRNA and bin9_SPAdes_re-assembly_contigs.fa_assembly.RAST.CDS.684_mRNA and bin9_SPAdes_re-assembly_contigs.fa_assembly.RAST.CDS.684 and bin9_SPAdes_re-assembly_contigs.fa_assembly.RAST.CDS.1477).
- PRPP + Adenine -> PPi + AMP + H+ in the cytosol. AMP:diphosphate phospho-D-ribosyltransferase (EC 2.4.2.7, 2.4.2.8), encoded by bin9_SPAdes_re-assembly_contigs.fa_assembly.RAST.CDS.1812_mRNA and bin9_SPAdes_re-assembly_contigs.fa_assembly.RAST.CDS.1812.
- H2O + XTP -> PPi + 2 H+ + XMP in the cytosol. XTP pyrophosphohydrolase (EC 3.6.1.19, 3.6.1.-, 3.6.1.66), encoded by bin9_SPAdes_re-assembly_contigs.fa_assembly.RAST.CDS.534.
- H2O + Guanosine 3',5'-bis(diphosphate) -> PPi + GDP in the cytosol. guanosine-3',5'-bis(diphosphate) 3'-diphosphohydrolase (EC 3.1.7.2), encoded by bin9_SPAdes_re-assembly_contigs.fa_assembly.RAST.CDS.1386 and bin9_SPAdes_re-assembly_contigs.fa_assembly.RAST.CDS.759.
- ATP + AMP + H+ <-> 2 ADP in the cytosol. ATP:AMP phosphotransferase (EC 2.7.4.3), encoded by bin9_SPAdes_re-assembly_contigs.fa_assembly.RAST.CDS.966 and bin9_SPAdes_re-assembly_contigs.fa_assembly.RAST.CDS.966_mRNA.
- GTP + trdrd -> H2O + dGTP + trdox in the cytosol. 2'-Deoxyguanosine 5'-triphosphate:oxydized-thioredoxin 2'-oxidoreductase (EC 1.17.4.2), encoded by bin9_SPAdes_re-assembly_contigs.fa_assembly.RAST.CDS.821_mRNA and bin9_SPAdes_re-assembly_contigs.fa_assembly.RAST.CDS.821.
- Pyruvate + dGTP <-> Phosphoenolpyruvate + H+ + dGDP in the cytosol. dGTP:pyruvate 2-O-phosphotransferase (EC 2.7.1.40), encoded by bin9_SPAdes_re-assembly_contigs.fa_assembly.RAST.CDS.621_mRNA and bin9_SPAdes_re-assembly_contigs.fa_assembly.RAST.CDS.621.
- Pyruvate + dATP <-> Phosphoenolpyruvate + H+ + dADP in the cytosol. dATP:pyruvate 2-O-phosphotransferase (EC 2.7.1.40), encoded by bin9_SPAdes_re-assembly_contigs.fa_assembly.RAST.CDS.621_mRNA and bin9_SPAdes_re-assembly_contigs.fa_assembly.RAST.CDS.621.
- ATP + H+ + dAMP <-> ADP + dADP in the cytosol. ATP:dAMP phosphotransferase (EC 2.7.4.3, 2.7.4.11), encoded by bin9_SPAdes_re-assembly_contigs.fa_assembly.RAST.CDS.966 and bin9_SPAdes_re-assembly_contigs.fa_assembly.RAST.CDS.966_mRNA.
- ATP + dADP <-> ADP + dATP in the cytosol. ATP:dADP phosphotransferase (EC 2.7.4.6), encoded by bin9_SPAdes_re-assembly_contigs.fa_assembly.RAST.CDS.571 and bin9_SPAdes_re-assembly_contigs.fa_assembly.RAST.CDS.571_mRNA.
- ATP + H+ + dGMP <-> ADP + dGDP in the cytosol. ATP:(d)GMP phosphotransferase (EC 2.7.4.8, 2.7.4.12), encoded by bin9_SPAdes_re-assembly_contigs.fa_assembly.RAST.CDS.184 and bin9_SPAdes_re-assembly_contigs.fa_assembly.RAST.CDS.184_mRNA.
- ATP + dGDP <-> ADP + dGTP in the cytosol. ATP:dGDP phosphotransferase (EC 2.7.4.6), encoded by bin9_SPAdes_re-assembly_contigs.fa_assembly.RAST.CDS.571 and bin9_SPAdes_re-assembly_contigs.fa_assembly.RAST.CDS.571_mRNA.
- H2O + dGTP -> PPi + 2 H+ + dGMP in the cytosol. 2'-Deoxyguanosine 5'-triphosphate diphosphohydrolase (EC 3.6.1.19, 3.6.1.-), encoded by bin9_SPAdes_re-assembly_contigs.fa_assembly.RAST.CDS.956_mRNA and bin9_SPAdes_re-assembly_contigs.fa_assembly.RAST.CDS.956.
- H2O + dGMP -> Phosphate + Deoxyguanosine in the cytosol. 2'-Deoxyguanosine 5'-monophosphate phosphohydrolase (EC 3.1.3.5), encoded by (bin9_SPAdes_re-assembly_contigs.fa_assembly.RAST.CDS.1619 and bin9_SPAdes_re-assembly_contigs.fa_assembly.RAST.CDS.911_mRNA and bin9_SPAdes_re-assembly_contigs.fa_assembly.RAST.CDS.911 and bin9_SPAdes_re-assembly_contigs.fa_assembly.RAST.CDS.1619_mRNA) or (bin9_SPAdes_re-assembly_contigs.fa_assembly.RAST.CDS.1477_mRNA and bin9_SPAdes_re-assembly_contigs.fa_assembly.RAST.CDS.684_mRNA and bin9_SPAdes_re-assembly_contigs.fa_assembly.RAST.CDS.684 and bin9_SPAdes_re-assembly_contigs.fa_assembly.RAST.CDS.1477).
- ATP + Deoxyguanosine -> ADP + H+ + dGMP in the cytosol. ATP:deoxyguanosine 5'-phosphotransferase (EC 2.7.1.113), encoded by (bin9_SPAdes_re-assembly_contigs.fa_assembly.RAST.CDS.481 and bin9_SPAdes_re-assembly_contigs.fa_assembly.RAST.CDS.1865 and bin9_SPAdes_re-assembly_contigs.fa_assembly.RAST.CDS.1278) or (bin9_SPAdes_re-assembly_contigs.fa_assembly.RAST.CDS.481 and bin9_SPAdes_re-assembly_contigs.fa_assembly.RAST.CDS.1865 and bin9_SPAdes_re-assembly_contigs.fa_assembly.RAST.CDS.1278).
- ATP + GDP <-> ADP + GTP in the cytosol. ATP:GDP phosphotransferase (EC 2.7.4.6), encoded by bin9_SPAdes_re-assembly_contigs.fa_assembly.RAST.CDS.571 and bin9_SPAdes_re-assembly_contigs.fa_assembly.RAST.CDS.571_mRNA.
- H2O + AMP -> Phosphate + Adenosine in the cytosol. Adenosine 5'-monophosphate phosphohydrolase (EC 3.1.3.5), encoded by (bin9_SPAdes_re-assembly_contigs.fa_assembly.RAST.CDS.1619 and bin9_SPAdes_re-assembly_contigs.fa_assembly.RAST.CDS.911_mRNA and bin9_SPAdes_re-assembly_contigs.fa_assembly.RAST.CDS.911 and bin9_SPAdes_re-assembly_contigs.fa_assembly.RAST.CDS.1619_mRNA) or (bin9_SPAdes_re-assembly_contigs.fa_assembly.RAST.CDS.1477_mRNA and bin9_SPAdes_re-assembly_contigs.fa_assembly.RAST.CDS.684_mRNA and bin9_SPAdes_re-assembly_contigs.fa_assembly.RAST.CDS.684 and bin9_SPAdes_re-assembly_contigs.fa_assembly.RAST.CDS.1477).
- ATP + Adenosine -> ADP + AMP + H+ in the cytosol. ATP:adenosine 5'-phosphotransferase (EC 2.7.1.20, 2.7.1.74), encoded by bin9_SPAdes_re-assembly_contigs.fa_assembly.RAST.CDS.864_mRNA and bin9_SPAdes_re-assembly_contigs.fa_assembly.RAST.CDS.864.
- ATP + IDP <-> ADP + ITP in the cytosol. ATP:IDP phosphotransferase (EC 2.7.4.6), encoded by bin9_SPAdes_re-assembly_contigs.fa_assembly.RAST.CDS.571 and bin9_SPAdes_re-assembly_contigs.fa_assembly.RAST.CDS.571_mRNA.
- H2O + ITP -> PPi + 2 H+ + IMP in the cytosol. Inosine 5'-triphosphate pyrophosphohydrolase (EC 3.6.1.19, 3.6.1.8, 3.6.1.-), encoded by bin9_SPAdes_re-assembly_contigs.fa_assembly.RAST.CDS.534.
- Pyruvate + GTP -> GDP + Phosphoenolpyruvate + H+ in the cytosol. GTP:pyruvate 2-O-phosphotransferase (EC 2.7.1.40), encoded by bin9_SPAdes_re-assembly_contigs.fa_assembly.RAST.CDS.621_mRNA and bin9_SPAdes_re-assembly_contigs.fa_assembly.RAST.CDS.621.
- ATP + GTP -> AMP + 2 H+ + Guanosine 5'-triphosphate,3'-diphosphate in the cytosol. ATP:GTP 3'-diphosphotransferase (EC 2.7.6.5), encoded by bin9_SPAdes_re-assembly_contigs.fa_assembly.RAST.CDS.1386 and bin9_SPAdes_re-assembly_contigs.fa_assembly.RAST.CDS.759.
- ATP -> PPi + H+ + cAMP in the cytosol. ATP diphosphate-lyase (cyclizing; 3',5'-cyclic-AMP-forming) (EC 4.6.1.1), encoded by bin9_SPAdes_re-assembly_contigs.fa_assembly.RAST.CDS.1978 and bin9_SPAdes_re-assembly_contigs.fa_assembly.RAST.CDS.1978_mRNA.
- H2O + GTP -> Phosphate + GDP + H+ in the cytosol. GTP phosphohydrolase (vesicle-releasing) (EC 3.6.1.15, 3.6.5.4, 3.6.5.6, 3.6.5.1, 3.6.5.3, 3.6.5.5, 3.6.5.2, 3.6.1.5), encoded by bin9_SPAdes_re-assembly_contigs.fa_assembly.RAST.CDS.445_mRNA and bin9_SPAdes_re-assembly_contigs.fa_assembly.RAST.CDS.445.
- H2O + GTP -> PPi + 2 H+ + GMP in the cytosol. GTP diphosphohydrolase (diphosphate-forming) (EC 3.6.1.19, 3.6.1.8), encoded by bin9_SPAdes_re-assembly_contigs.fa_assembly.RAST.CDS.956_mRNA and bin9_SPAdes_re-assembly_contigs.fa_assembly.RAST.CDS.956.
- GDP + trdrd -> H2O + dGDP + trdox in the cytosol. 2'-Deoxyguanosine 5'-diphosphate:oxidized-thioredoxin 2'-oxidoreductase (EC 1.17.4.1), encoded by bin9_SPAdes_re-assembly_contigs.fa_assembly.RAST.CDS.1394.
- ATP + CO2 + NH3 <-> ADP + 2 H+ + Carbamoylphosphate in the cytosol. ATP:carbamate phosphotransferase (EC 2.7.2.2), encoded by bin9_SPAdes_re-assembly_contigs.fa_assembly.RAST.CDS.1233 and bin9_SPAdes_re-assembly_contigs.fa_assembly.RAST.CDS.1233_mRNA.
- H2O + ATP -> PPi + AMP + 2 H+ in the cytosol. ATP diphosphohydrolase (diphosphate-forming) (EC 3.6.1.8), encoded by bin9_SPAdes_re-assembly_contigs.fa_assembly.RAST.CDS.956_mRNA and bin9_SPAdes_re-assembly_contigs.fa_assembly.RAST.CDS.956.
- ATP + dIDP <-> ADP + dITP in the cytosol. ATP:dIDP phosphotransferase (EC 2.7.4.6), encoded by bin9_SPAdes_re-assembly_contigs.fa_assembly.RAST.CDS.571 and bin9_SPAdes_re-assembly_contigs.fa_assembly.RAST.CDS.571_mRNA.
- H2O + dITP -> PPi + 2 H+ + dIMP in the cytosol. 2'-Deoxyinosine-5'-triphosphate pyrophosphohydrolase (EC 3.6.1.19, 3.6.1.-), encoded by bin9_SPAdes_re-assembly_contigs.fa_assembly.RAST.CDS.534.
- ATP + trdrd -> H2O + dATP + trdox in the cytosol. 2'-Deoxyadenosine 5'-triphosphate:oxydized-thioredoxin 2'-oxidoreductase (EC 1.17.4.2), encoded by bin9_SPAdes_re-assembly_contigs.fa_assembly.RAST.CDS.821_mRNA and bin9_SPAdes_re-assembly_contigs.fa_assembly.RAST.CDS.821.
- 5-Hydroxy-2-oxo-4-ureido-2,5-dihydro-1H-imidazole-5-carboxylate -> CO2 + (R)-Allantoin in the cytosol. rxn04457, no gene assigned.
- ATP + H2O -> ADP + Phosphate + H+ in the cytosol. ATP hydrolysis (EC 3.6.3.48, 3.6.3.8, 3.6.3.16, 3.6.1.8, 3.6.4.2, 3.6.4.6, 3.6.3.23, 3.6.3.18, 3.6.3.35, 3.6.3.42, 3.6.3.46, 3.6.3.43, 3.6.3.34, 3.6.3.17, 3.6.4.8, 3.6.3.3, 3.6.3.19, 3.6.3.33, 3.6.3.24, 3.6.3.51, 3.6.3.14, 3.6.3.7, 3.6.1.3, 3.6.4.1, 3.6.4.12, 3.6.3.44, 3.6.3.25, 3.6.3.54, 3.6.3.36, 3.6.3.41, 3.6.3.6, 3.6.3.11, 3.6.4.10, 3.6.4.3, 3.6.3.53, 3.6.3.9, 3.6.3.52, 3.6.3.27, 3.6.3.12, 3.6.1.15, 3.6.3.22, 3.6.3.49, 3.6.4.4, 3.6.3.10, 3.6.3.37, 3.6.3.30, 3.6.3.5, 3.6.3.26, 3.6.4.9, 3.6.3.32, 3.6.3.15, 3.6.3.1, 3.6.4.13, 3.6.1.5, 3.6.3.29, 3.6.3.2, 3.6.3.40, 3.6.3.39, 3.6.3.20, 3.6.3.47, 3.6.3.50, 3.6.3.21, 3.6.3.55, 3.6.4.11, 3.6.4.5, 3.6.3.4, 3.6.3.38, 3.6.3.31, 3.6.3.28, 3.6.4.7), no gene assigned.
- 10-Formyltetrahydrofolate + AICAR -> Tetrahydrofolate + FAICAR in the cytosol. 10-Formyltetrahydrofolate:5'-phosphoribosyl-5-amino-4-imidazolecarboxamide formyltransferase (EC 2.1.2.3), no gene assigned.
- FAICAR -> H2O + IMP in the cytosol. IMP 1,2-hydrolase (decyclizing) (EC 3.5.4.10, 2.1.2.3), no gene assigned.
- ATP + Deoxyadenosine -> ADP + H+ + dAMP in the cytosol. ATP:deoxyadenosine 5'-phosphotransferase (EC 2.7.1.76), encoded by bin9_SPAdes_re-assembly_contigs.fa_assembly.RAST.CDS.481 and bin9_SPAdes_re-assembly_contigs.fa_assembly.RAST.CDS.1865 and bin9_SPAdes_re-assembly_contigs.fa_assembly.RAST.CDS.1278.
- H2O + dAMP -> Phosphate + Deoxyadenosine in the cytosol. 2'-Deoxyadenosine 5'-monophosphate phosphohydrolase (EC 3.1.3.5), encoded by (bin9_SPAdes_re-assembly_contigs.fa_assembly.RAST.CDS.1619 and bin9_SPAdes_re-assembly_contigs.fa_assembly.RAST.CDS.911_mRNA and bin9_SPAdes_re-assembly_contigs.fa_assembly.RAST.CDS.911 and bin9_SPAdes_re-assembly_contigs.fa_assembly.RAST.CDS.1619_mRNA) or (bin9_SPAdes_re-assembly_contigs.fa_assembly.RAST.CDS.1477_mRNA and bin9_SPAdes_re-assembly_contigs.fa_assembly.RAST.CDS.684_mRNA and bin9_SPAdes_re-assembly_contigs.fa_assembly.RAST.CDS.684 and bin9_SPAdes_re-assembly_contigs.fa_assembly.RAST.CDS.1477).